A KEGG organism pathway
Organism: Candidatus Nitrotoga arctica (Prokaryotes > Bacteria > Betaproteobacteria > Nitrotoga)
Derived from the reference map by orthology, which does not show that the pathway is active here.

[Reactions]
2-Hydroxymuconate <=> gamma-Oxalocrotonate (R03966, EC 5.3.2.6). Catalysed by 4-oxalocrotonate tautomerase: NTG6680_0889.
2-Hydroxy-5-methyl-cis,cis-muconate <=> 2-Oxo-5-methyl-cis-muconate (R05389, EC 5.3.2.6). Catalysed by 4-oxalocrotonate tautomerase: NTG6680_0889.
trans-Cinnamate => cis-3-(3-Carboxyethenyl)-3,5-cyclohexadiene-1,2-diol. trans-Cinnamate + Oxygen + NADH + H+ <=> cis-3-(3-Carboxyethenyl)-3,5-cyclohexadiene-1,2-diol + NAD+ (R06783, EC 1.14.12.19). Catalysed by 3-phenylpropionate/trans-cinnamate dioxygenase ferredoxin component: NTG6680_2628.
Phenol => 4-Hydroxybenzoate. 4-Hydroxybenzoate <=> Phenol + CO2 (R01238, EC 4.1.1.61). Catalysed by flavin prenyltransferase: ubiX (NTG6680_3129).
6-Hydroxyhexanoic acid => Adipate semialdehyde. 6-Hydroxyhexanoic acid + NADP+ <=> Adipate semialdehyde + NADPH + H+ (R05231, EC 1.1.1.2). Catalysed by alcohol dehydrogenase (NADP+): NTG6680_2726.
Phenylpropanoate => cis-3-(Carboxy-ethyl)-3,5-cyclo-hexadiene-1,2-diol. Phenylpropanoate + Oxygen + NADH + H+ <=> cis-3-(Carboxy-ethyl)-3,5-cyclo-hexadiene-1,2-diol + NAD+ (R06782, EC 1.14.12.19). Catalysed by 3-phenylpropionate/trans-cinnamate dioxygenase ferredoxin component: NTG6680_2628.
1-Hydroxymethylnaphthalene => 1-Naphthaldehyde. 1-Hydroxymethylnaphthalene + NAD+ <=> 1-Naphthaldehyde + NADH + H+ (R06917, EC 1.1.1.1). Catalysed by S-(hydroxymethyl)glutathione dehydrogenase / alcohol dehydrogenase: frmA (NTG6680_1944).
(2-Naphthyl)methanol => 2-Naphthaldehyde. (2-Naphthyl)methanol + NAD+ <=> 2-Naphthaldehyde + NADH + H+ (R06927, EC 1.1.1.1). Catalysed by S-(hydroxymethyl)glutathione dehydrogenase / alcohol dehydrogenase: frmA.

Name of this pathway: Degradation of aromatic compounds - Candidatus Nitrotoga arctica
KEGG pathway narc01220
Class: Pathway map
